One subsystem of GCF_964252475.1 (pascalaldo/bigg_models_data), a genome-scale metabolic model of an organism or community that the file does not name: 16 reactions and 11 genes.
The model file names no subsystems; reactions are grouped by the subsystem or pathway that their identifiers have in BiGG, VMH, KEGG or MetaCyc, so a group may be only a fragment of its pathway.

- N-Acetyl-D-glucosamine + ATP → N-Acetyl-D-glucosamine 6-phosphate + ADP + H+ in the cytosol. N-acetylglucosamine kinase (EC 2.7.1.59), encoded by CLOINNGCF_964252475_05925.
- D-Alanyl-D-alanine + H2O → 2 D-Alanine in the cytosol. D-alanine-D-alanine dipeptidase (EC 3.4.13.22), encoded by CLOINNGCF_964252475_17205.
- L-alanine-L-glutamate + H2O → L-Alanine + L-Glutamate in the cytosol. L-alanyl-gamma-L-glutamate peptidase (EC 3.4.13.18), encoded by CLOINNGCF_964252475_17190.
- H2O + Two disacharide linked murein units, pentapeptide crosslinked tetrapeptide (A2pm->D-ala) (middle of chain) → Two linked disacharide pentapeptide and tetrapeptide murein units (uncrosslinked, middle of chain) in the periplasm. Murein D,D-endopeptidase (murein5px4p) (periplasm), encoded by CLOINNGCF_964252475_15275 or CLOINNGCF_964252475_19545.
- H2O + Three disacharide linked murein units (tetrapeptide crosslinked tetrapeptide (A2pm->D-ala) & tetrapeptide corsslinked tetrapeptide (A2pm->D-ala)) (middle of chain) → Three disacharide linked murein units (tetrapeptide crosslinked tetrapeptide (A2pm->D-ala), one uncrosslinked tetrapaptide) (middle of chain) in the periplasm. Murein D,D-endopeptidase (murein4px4px4p) (periplasm), encoded by CLOINNGCF_964252475_15275 or CLOINNGCF_964252475_19545.
- Three disacharide linked murein units (tetrapeptide crosslinked tetrapeptide (A2pm->D-ala), one uncrosslinked tetrapaptide) (middle of chain) → N-Acetyl-D-glucosamine(anhydrous)N-Acetylmuramyl-tetrapeptide + Two disacharide linked murein units, tetrapeptide corsslinked tetrapeptide (A2pm->D-ala) (middle of chain) in the periplasm. Murein lytic transglycosylase (murein4px4p4p) (periplasm), no gene assigned.
- N-Acetyl-D-glucosamine(anhydrous)N-Acetylmuramyl-tetrapeptide + H2O → L-alanine-D-glutamate-meso-2,6-diaminoheptanedioate-D-alanine + N-Acetyl-D-glucosamine(anhydrous)N-Acetylmuramic acid in the periplasm. N-Acetyl-D-glucosamine(anhydrous)N-Acetylmuramyl-tetrapeptide amidase (periplasm), encoded by CLOINNGCF_964252475_10395.
- L-alanine-D-glutamate-meso-2,6-diaminoheptanedioate-D-alanine [periplasm] + ATP [cytosol] + H2O [cytosol] → L-alanine-D-glutamate-meso-2,6-diaminoheptanedioate-D-alanine [cytosol] + ADP [cytosol] + H+ [cytosol] + Phosphate [cytosol]. Tetrapeptide (LalaDgluMdapDala) transport via ABC system (periplasm), encoded by CLOINNGCF_964252475_06100 or (CLOINNGCF_964252475_14780 and CLOINNGCF_964252475_14790 and CLOINNGCF_964252475_14795) or (CLOINNGCF_964252475_09755 and CLOINNGCF_964252475_14780 and CLOINNGCF_964252475_14790 and CLOINNGCF_964252475_14795).
- L-alanine-D-glutamate-meso-2,6-diaminoheptanedioate-D-alanine + H2O → L-alanine-D-glutamate-meso-2,6-diaminoheptanedioate + D-Alanine in the cytosol. Tetrapeptide L,D-carboxypeptidase, no gene assigned.
- L-alanine-D-glutamate-meso-2,6-diaminoheptanedioate + ATP + UDP-N-acetylmuramate → ADP + H+ + Phosphate + UDP-N-acetylmuramoyl-L-alanyl-D-gamma-glutamyl-meso-2,6-diaminopimelate in the cytosol. UDP-N-acetylmuramate:L-alanyl-gamma-D-glutamyl-meso-diaminopimelate ligase, no gene assigned.
- H2O + Two disacharide linked murein units, tetrapeptide corsslinked tetrapeptide (A2pm->D-ala) (middle of chain) → Two linked disacharide tetrapeptide murein units (uncrosslinked, middle of chain) in the periplasm. Murein D,D-endopeptidase (murein4px4p) (periplasm), encoded by CLOINNGCF_964252475_15275 or CLOINNGCF_964252475_19545.
- Two linked disacharide tetrapeptide murein units (uncrosslinked, middle of chain) → 2 N-Acetyl-D-glucosamine(anhydrous)N-Acetylmuramyl-tetrapeptide in the periplasm. Murein lytic transglycosylase (murein4p4p) (periplasm), no gene assigned.
- H2O + Two disacharide linked murein units, pentapeptide corsslinked tripeptide (A2pm->A2pm) (middle of chain) → Two linked disacharide pentapeptide and tripeptide murein units (uncrosslinked, middle of chain) in the periplasm. Murein L,D-endopeptidase (murein5px3p) (periplasm), no gene assigned.
- Two linked disacharide tetrapeptide and tripeptide murein units (uncrosslinked, middle of chain) → N-Acetyl-D-glucosamine(anhydrous)N-Acetylmuramyl-tripeptide + N-Acetyl-D-glucosamine(anhydrous)N-Acetylmuramyl-tetrapeptide in the periplasm. Murein lytic transglycosylase (murein4p3p) (periplasm), no gene assigned.
- N-Acetyl-D-glucosamine(anhydrous)N-Acetylmuramyl-tripeptide + H2O → L-alanine-D-glutamate-meso-2,6-diaminoheptanedioate + N-Acetyl-D-glucosamine(anhydrous)N-Acetylmuramic acid in the periplasm. N-Acetyl-D-glucosamine(anhydrous)N-Acetylmuramyl-tripeptide amidase (periplasm), encoded by CLOINNGCF_964252475_10395.
- L-alanine-D-glutamate-meso-2,6-diaminoheptanedioate [periplasm] + ATP [cytosol] + H2O [cytosol] → L-alanine-D-glutamate-meso-2,6-diaminoheptanedioate [cytosol] + ADP [cytosol] + H+ [cytosol] + Phosphate [cytosol]. Tripeptide (LalaDgluMdap) transport via ABC system (periplasm), encoded by CLOINNGCF_964252475_06100 or (CLOINNGCF_964252475_14780 and CLOINNGCF_964252475_14790 and CLOINNGCF_964252475_14795) or (CLOINNGCF_964252475_09755 and CLOINNGCF_964252475_14780 and CLOINNGCF_964252475_14790 and CLOINNGCF_964252475_14795).

Subsystem: Murein Recycling